Lactobacillus helveticus strain D76 (Tjmoutinho/Lactobacillus): Amino sugar and nucleotide sugar metabolism
Organism: Lactobacillus helveticus
12 reactions and 10 genes.
The model file names no subsystems; reactions are grouped by the subsystem or pathway that their identifiers have in BiGG, VMH, KEGG or MetaCyc, so a group may be only a fragment of its pathway.

- CDPparatose <-> CDPtyvelose in the cytosol. CDP-3,6-dideoxy-D-glucose 2-epimerase (EC 5.1.3.10), encoded by 1587__SBML_DOT*SBML_DOT__peg_._2196.
- H2O + N-Acetyl-D-glucosamine 6-phosphate <-> Acetate + D-Glucosamine phosphate in the cytosol. N-Acetyl-D-glucosamine-6-phosphate amidohydrolase (EC 3.5.1.25), encoded by 1587__SBML_DOT*SBML_DOT__peg_._2031.
- H2O + D-Glucosamine phosphate -> NH3 + D-fructose-6-phosphate in the cytosol. D-glucosamine-6-phosphate aminohydrolase (ketol isomerizing) (EC 3.5.99.6), encoded by 1587__SBML_DOT*SBML_DOT__peg_._1617.
- D-Glucosamine1-phosphate <-> D-Glucosamine phosphate in the cytosol. D-Glucosamine 1-phosphate 1,6-phosphomutase (EC 5.4.2.10), encoded by 1587__SBML_DOT*SBML_DOT__peg_._32.
- NADP + UDP-MurNAc <-> NADPH + H+ + UDP-N-acetylglucosamine enolpyruvate in the cytosol. UDP-N-acetylmuramate:NADP+ oxidoreductase (EC 1.1.1.158, 1.3.1.98), encoded by 1587__SBML_DOT*SBML_DOT__peg_._25.
- UDP-N-acetylglucosamine + Phosphoenolpyruvate <-> Phosphate + UDP-N-acetylglucosamine enolpyruvate in the cytosol. Phosphoenolpyruvate:UDP-N-acetyl-D-glucosamine 1-carboxyvinyl-transferase (EC 2.5.1.7), encoded by 1587__SBML_DOT*SBML_DOT__peg_._1333.
- Acetyl-CoA + D-Glucosamine1-phosphate -> CoA + H+ + N-Acetyl-D-glucosamine1-phosphate in the cytosol. Acetyl-CoA:D-glucosamine-1-phosphate N-acetyltransferase (EC 2.3.1.157), encoded by 1587__SBML_DOT*SBML_DOT__peg_._1347 and 1587__SBML_DOT*SBML_DOT__peg_._1347.
- UTP + N-Acetyl-D-glucosamine1-phosphate <-> PPi + UDP-N-acetylglucosamine in the cytosol. UTP:N-acetyl-alpha-D-glucosamine-1-phosphate uridylyltransferase (EC 2.7.7.23), encoded by (1587__SBML_DOT*SBML_DOT__peg_._1347 and 1587__SBML_DOT*SBML_DOT__peg_._1347) or 1587__SBML_DOT*SBML_DOT__peg_._2274.
- H2O + UDP-N-acetylglucosamine -> UDP + N-Acetyl-D-mannosamine in the cytosol. UDP-N-acetyl-D-glucosamine 2-epimerase (EC 3.2.1.183, 5.1.3.14), encoded by 1587__SBML_DOT*SBML_DOT__peg_._2196.
- UDP-N-acetylglucosamine <-> UDP-N-acetyl-D-galactosamine in the cytosol. UDP-N-acetyl-D-glucosamine 4-epimerase (EC 5.1.3.2, 5.1.3.7), encoded by 1587__SBML_DOT*SBML_DOT__peg_._903.
- UDP-N-acetylglucosamine <-> UDP-N-acetyl-D-mannosamine in the cytosol. UDP-N-acetyl-D-glucosamine 2-epimerase (EC 5.1.3.14), encoded by 1587__SBML_DOT*SBML_DOT__peg_._2196.
- ATP + D-Galacturonate <-> ADP + H+ + D-Galacturonate 1-phosphate in the cytosol. ATP:D-galacturonate 1-phosphotransferase (EC 2.7.1.44), encoded by 1587__SBML_DOT*SBML_DOT__peg_._2133.